Cardiolipin Biosynthesis CL(8:0/i-12:0/13:0/23:0) (PW379598)

Organism: Homo sapiens
Category: Metabolic

Description
Cardiolipin (CL) is an important component of the inner mitochondrial membrane where it constitutes about 20% of the total lipid composition. It is essential for the optimal function of numerous enzymes that are involved in mitochondrial energy metabolism (Wikipedia). Cardiolipin biosynthesis occurs mainly in the mitochondria, but there also exists an alternative synthesis route for CDP-diacylglycerol that takes place in the endoplasmic reticulum. This second route may supplement this pathway. All membrane-localized enzymes are coloured dark green in the image. First, dihydroxyacetone phosphate (or glycerone phosphate) from glycolysis is used by the cytosolic enzyme glycerol-3-phosphate dehydrogenase [NAD(+)] to synthesize sn-glycerol 3-phosphate. Second, the mitochondrial outer membrane enzyme glycerol-3-phosphate acyltransferase esterifies an acyl-group to the sn-1 position of sn-glycerol 3-phosphate to form 1-acyl-sn-glycerol 3-phosphate (lysophosphatidic acid or LPA). Third, the enzyme 1-acyl-sn-glycerol-3-phosphate acyltransferase converts LPA into phosphatidic acid (PA or 1,2-diacyl-sn-glycerol 3-phosphate) by esterifying an acyl-group to the sn-2 position of the glycerol backbone. PA is then transferred to the inner mitochondrial membrane to continue cardiolipin synthesis. Fourth, magnesium-dependent phosphatidate cytidylyltransferase catalyzes the conversion of PA into CDP-diacylglycerol. Fifth, CDP-diacylglycerol--glycerol-3-phosphate 3-phosphatidyltransferase synthesizes phosphatidylglycerophosphate (PGP). Sixth, phosphatidylglycerophosphatase and protein-tyrosine phosphatase dephosphorylates PGP to form phosphatidylglycerol (PG). Last, cardiolipin synthase catalyzes the synthesis of cardiolipin by transferring a phosphatidyl group from a second CDP-diacylglycerol to PG. It requires a divalent metal cation cofactor.

Proteins
Glycerol-3-phosphate dehydrogenase [NAD(+)], cytoplasmic (GPD1, P21695); 1-Acyl-sn-glycerol-3-phosphate acyltransferase epsilon (AGPAT5, Q9NUQ2); Phosphatidate cytidylyltransferase 2 (CDS2, O95674); CDP-diacylglycerol--glycerol-3-phosphate 3-phosphatidyltransferase, mitochondrial (PGS1, Q32NB8); Phosphatidylglycerophosphatase and protein-tyrosine phosphatase 1 (PTPMT1, Q8WUK0); Cardiolipin synthase (CRLS1, Q9UJA2); Glycerol-3-phosphate acyltransferase

Genes in the diagram
GPAM

Metabolites
Coenzyme A; Cytidine monophosphate; Cytidine triphosphate; Dihydroxyacetone phosphate; Glycerol 3-phosphate; Hydrogen Ion; Isododecanoyl-CoA; LysoPA(8:0/0:0); NAD; NADH; Octanoyl-CoA; PA(8:0/i-12:0); PG(16:0/16:0); Phosphate; Pyrophosphate; Water

Reactions among these elements
1. Dihydroxyacetone phosphate + NADH => Glycerol 3-phosphate + NAD; catalysed by Glycerol-3-phosphate dehydrogenase [NAD(+)], cytoplasmic (GPD1)
2. Octanoyl-CoA + Glycerol 3-phosphate => Coenzyme A + LysoPA(8:0/0:0); catalysed by Glycerol-3-phosphate acyltransferase (GPAM)
3. LysoPA(8:0/0:0) + Isododecanoyl-CoA => Coenzyme A + PA(8:0/i-12:0); catalysed by 1-Acyl-sn-glycerol-3-phosphate acyltransferase epsilon

References
PMID 16678169, PMID 21173190, PMID 22409430, PMID 18238778, PMID 16460752